AGORA2 Streptococcus pneumoniae SV36: Tyrosine metabolism
Organism: Streptococcus pneumoniae SV36
3 reactions and 4 genes.

reaction | equation | compartment | EC | gene rule | PMID
prephenate dehydrogenase | NAD+ + Prephenate -> 3-(4-hydroxyphenyl)pyruvate + CO2 + NADH | cytosol | 1.3.1.12 | 497739.3.1245_15.peg | -
Tyrosine Transaminase | 2-Oxoglutarate + L-tyrosine <-> 3-(4-hydroxyphenyl)pyruvate + L-glutamate | cytosol | 2.6.1.1, 2.6.1.5, 2.6.1.57, 2.6.1.9 | 497739.3.1409_21.peg or 497739.3.2178_18.peg | -
PrephenateNADP+ oxidoreductase(decarboxylating) | NADP+ + Prephenate -> 3-(4-hydroxyphenyl)pyruvate + CO2 + NADPH | cytosol | 1.3.1.13 | CGSSPSV36_RS09675 | -

Genes: 497739.3.1245_15.peg, CGSSPSV36_RS09675, 497739.3.1409_21.peg, 497739.3.2178_18.peg